One carbon pool by folate in Aquabacterium sp. NJ1
Subsystem of 1538295.0 (lanl/friendlyNets), a genome-scale metabolic model of Aquabacterium sp. NJ1. It holds 8 reactions and 7 genes.
The model file names no subsystems; reactions are grouped by the subsystem or pathway that their identifiers have in BiGG, VMH, KEGG or MetaCyc, so a group may be only a fragment of its pathway.

reaction | equation | compartment | EC | gene rule | PMID
5-methyltetrahydrofolate:NADP+ oxidoreductase | 5-Methyltetrahydrofolate + NADP ⇌ 5-10-Methylenetetrahydrofolate + NADPH + H+ | cytosol | 1.5.1.20 | KGM40329.1 | -
5,10-methylenetetrahydrofolate:NADP+ oxidoreductase | NADP + 5-10-Methylenetetrahydrofolate ⇌ 5-10-Methenyltetrahydrofolate + NADPH | cytosol | 1.5.1.5 | KGM39070.1 | -
5,10-Methenyltetrahydrofolate 5-hydrolase(decyclizing) | H2O + 5-10-Methenyltetrahydrofolate ⇌ H+ + 10-Formyltetrahydrofolate | cytosol | 3.5.4.9 | KGM39070.1 | -
rxn03005 | N-Formyl-GAR + 2 H+ + Tetrahydrofolate ⇌ GAR + H2O + 5-10-Methenyltetrahydrofolate | cytosol | 2.1.2.2 | KGM41947.1 | -
S-Aminomethyldihydrolipoylprotein:(6S)-tetrahydrofolate aminomethyltransferase (ammonia-forming) | H2O + 5-10-Methenyltetrahydrofolate ⇌ H+ + 5-Formyltetrahydrofolate | cytosol | 2.1.2.10 | KGM39826.1 | -
5-Formyltetrahydrofolate cyclo-ligase (ADP-forming) | 5-Formyltetrahydrofolate + ATP → ADP + Phosphate + 5-10-Methenyltetrahydrofolate | cytosol | 6.3.3.2 | KGM40326.1 | -
5,6,7,8-Tetrahydrofolate:NADP+ oxidoreductase | NADP + Tetrahydrofolate ⇌ NADPH + H+ + Dihydrofolate | cytosol | 1.5.1.3 | KGM42228.1 or KGM39423.1 | -
Dihydrofolate:NADP+ oxidoreductase | Dihydrofolate + NADP ⇌ Folate + NADPH + H+ | cytosol | 1.5.1.3 | KGM42228.1 or KGM39423.1 | -